One subsystem of Path2Models BMID000000140228, a genome-scale metabolic model of Francisella tularensis subsp. holarctica (strain LVS): 6 reactions and 9 genes.
The model assigns no subsystems; reactions are grouped by the KEGG pathway of their KEGG reaction, so a group may be only a fragment of its pathway. Arrows are two-way because the pipeline did not curate directions.

- H(+) + acetoacetate <=> CO(2) + acetone in the intracellular. Acetoacetate carboxy-lyase (acetone-forming) (EC 4.1.1.4), encoded by FTL_1279.
- H(+) + malonyl-CoA(5-) + ADP + phosphate <=> acetyl-CoA(4-) + ATP + bicarbonate in the intracellular. Acetyl-CoA:carbon-dioxide ligase (ADP-forming) (EC 6.4.1.2), encoded by FTL_0295 or FTL_1309 or FTL_1591 or FTL_1592.
- ATP + propionate <=> propanoyl phosphate + ADP in the intracellular. ATP:propanoate phosphotransferase (EC 2.7.2.1, 2.7.2.15), encoded by FTL_0015.
- CoA + propanoyl phosphate <=> propionyl-CoA(4-) + phosphate in the intracellular. propanoyl-CoA:phosphate propanoyltransferase (EC 2.3.1.8, 2.3.1.n10), encoded by FTL_0016.
- ADP + phosphate + succinyl-CoA(5-) <=> CoA + succinate(2-) + ATP in the intracellular. Succinate:CoA ligase (ADP-forming) (EC 6.2.1.4, 6.2.1.5), encoded by FTL_1553 or FTL_1554.
- H(+) + CoA + succinate(2-) + GTP <=> GDP(2-) + phosphate + succinyl-CoA(5-) in the intracellular. Succinate:CoA ligase (GDP-forming) (EC 6.2.1.4), encoded by FTL_1553 or FTL_1554.

Subsystem: Propanoate metabolism